model_An gapfilled from CarveMe reactions (pramotec/GSMN_chlamy): Pyrimidine catabolism
Organism: an organism or community that the file does not name
3 reactions.
The model file names no subsystems; reactions are grouped by the subsystem or pathway that their identifiers have in BiGG, VMH, KEGG or MetaCyc, so a group may be only a fragment of its pathway.

1. Dihydropyrimidinase (5,6-dihydrouracil), EC 3.5.2.2
   5,6-dihydrouracil + H2O => N-Carbamoyl-beta-alanine + H+  (cytosol)

2. B-ureidopropionase, EC 3.5.1.6
   N-Carbamoyl-beta-alanine + H2O + 2 H+ => beta-Alanine + CO2 + Ammonium  (cytosol)

3. Dihydrouracil dehydrogenase (NADP), EC 1.3.1.2
   5,6-dihydrouracil + NADP+ <=> H+ + NADPH + Uracil  (cytosol)